657316.3 (emmamglass/PATHGENN): Ubiquinone and other terpenoid-quinone biosynthesis
Organism: Megamonas hypermegale ART12/1
18 reactions and 19 genes.
The model file names no subsystems; reactions are grouped by the subsystem or pathway that their identifiers have in BiGG, VMH, KEGG or MetaCyc, so a group may be only a fragment of its pathway.
Identifiers like mhg:MHY_18010 are KEGG genes, often of other species, which seem to stand in for this genome's matching genes.

- 2-Polyprenylphenol + CO2 ⇌ 4-Hydroxy-3-polyprenylbenzoate + H+ in the cytosol. 4-hydroxy-3-polyprenylbenzoate carboxy-lyase (EC 4.1.1.-), encoded by mhg:MHY_18010 or mfun:GXM21_03380 or mfun:GXM21_02965.
- Polyprenyl diphosphate + 4-Hydroxybenzoate ⇌ PPi + H+ + 4-Hydroxy-3-polyprenylbenzoate in the cytosol. Polyisopentenylpyrolinate:4-hydroxybenzoate nonaprenyltransferase (EC 2.5.1.-, 2.5.1.39), encoded by mfun:GXM21_02960.
- Dehypoxanthine futalosine → Cyclic de-hypoxanthine futalosine + 2 H+ in the cytosol. R08588 (EC 1.21.-.-), encoded by afw:Anae109_4207 or tid:Thein_1033 or mhg:MHY_27650.
- 4-Hydroxybenzoyl-CoA + H2O → 4-Hydroxybenzoate + CoA + H+ in the cytosol. 4-Hydroxybenzoyl-CoA hydrolase (EC 3.1.2.23), encoded by emo:DM558_14475.
- Farnesylfarnesylgeraniol + 4-Hydroxybenzoate → 3-Octaprenyl-4-hydroxybenzoate + PPi + H+ in the cytosol. All-Trans-Octaprenyl-Diphosphate:4-Hydroxybenzoate 3-Octaprenyltransferase (EC 2.5.1.-, 2.5.1.39), encoded by mfun:GXM21_02960.
- Pyruvate + 4-Hydroxybenzoate → Chorismate in the cytosol. chorismate pyruvate-lyase (4-hydroxybenzoate-forming) (EC 4.1.3.40), no gene assigned.
- L-Tyrosine + 2-Oxoglutarate ⇌ p-hydroxyphenylpyruvate + L-Glutamate in the cytosol. Tyrosine Transaminase (EC 2.6.1.1, 2.6.1.5, 2.6.1.57), encoded by mdv:C5Q96_00430 or mfun:GXM21_09470 or mfun:GXM21_03930 or mhg:MHY_07170.
- 2-Polyprenyl-6-methoxy-1,4-benzoquinone + S-Adenosyl-L-methionine ⇌ 2-Polyprenyl-3-methyl-6-methoxy-1,4-benzoquinone + S-Adenosyl-homocysteine + H+ in the cytosol. R08774 (EC 2.1.1.201), encoded by sap:Sulac_2345.
- 2dmmq7 + S-Adenosyl-L-methionine ⇌ S-Adenosyl-homocysteine + H+ + mql7 in the cytosol. S-Adenosyl-L-Methione:Demethylmenaquinone Methyltransferase (EC 2.1.1.163), encoded by sap:Sulac_2345.
- Demethylmenaquinol + S-Adenosyl-L-methionine ⇌ S-Adenosyl-homocysteine + H+ + Menaquinol in the cytosol. S-adenosyl-L-methione:demethylmenaquinol methyltransferase (EC 2.1.1.163), encoded by sap:Sulac_2345.
- mql7 + NADH + H+ ⇌ Menaquinol + NAD in the cytosol. Nadh:Menaquinone Oxidoreductase (EC 1.6.5.2), encoded by nth:Nther_0880 or dat:HRM2_16600.
- 2-Octaprenyl-6-methoxy-1,4-benzoquinone + S-Adenosyl-L-methionine → 2-Octaprenyl-3-methyl-6-methoxy-1,4-benzoquinone + S-Adenosyl-homocysteine + H+ in the cytosol. rxn03397_c (EC 2.1.1.201), encoded by sap:Sulac_2345.
- Demethylphylloquinone + S-Adenosyl-L-methionine → Vitamin K1 + S-Adenosyl-homocysteine + H+ in the cytosol. rxn04674 (EC 2.1.1.163), encoded by sap:Sulac_2345.
- 2-Methyl-6-phytylquinol + S-Adenosyl-L-methionine → 2,3-Dimethyl-5-phytylquinol + S-Adenosyl-homocysteine + H+ in the cytosol. R07501 (EC 2.1.1.-, 2.1.1.295), encoded by scar:DWB96_02690.
- delta-Tocopherol + S-Adenosyl-L-methionine → beta-Tocopherol + S-Adenosyl-homocysteine + H+ in the cytosol. RXN-2562 (EC 2.1.1.95), encoded by cyh:Cyan8802_0335.
- gamma-Tocopherol + S-Adenosyl-L-methionine → Vitamin E + S-Adenosyl-homocysteine + H+ in the cytosol. S-adenosyl-L-methionine:gamma-tocopherol 5-O-methyltransferase (EC 2.1.1.95), encoded by cyh:Cyan8802_0335.
- Isochorismate + 2-Oxoglutarate + H+ → CO2 + 2-Succinyl-5-enolpyruvyl-6-hydroxy-3-cyclohexene-1-carboxylate in the cytosol. Sephchc Synthase (EC 2.2.1.9), encoded by tpi:TREPR_2540.
- 2-Succinyl-5-enolpyruvyl-6-hydroxy-3-cyclohexene-1-carboxylate → SHCHC + Pyruvate in the cytosol. 5-Enolpyruvoyl-6-Hydroxy-2-Succinylcyclohex-3-Ene-1-Carboxylate Pyruvate-Lyase [(1R,6R)-6-Hydroxy-2-Succinylcyclohexa-2,4-Diene-1-Carboxylate-Forming] (EC 4.2.99.20), encoded by esi:Exig_0626.

Genes: mhg:MHY_18010, mfun:GXM21_03380, mfun:GXM21_02965, afw:Anae109_4207, tid:Thein_1033, mhg:MHY_27650, nth:Nther_0880, dat:HRM2_16600, emo:DM558_14475, mdv:C5Q96_00430, mfun:GXM21_09470, mfun:GXM21_03930, mhg:MHY_07170, sap:Sulac_2345, scar:DWB96_02690, cyh:Cyan8802_0335, esi:Exig_0626, mfun:GXM21_02960, tpi:TREPR_2540